203275.8 (emmamglass/ProbioticsAndWomensHealth): Fluorobenzoate degradation
Organism: Tannerella forsythia 92A2
3 reactions and 3 genes.
The model file names no subsystems; reactions are grouped by the subsystem or pathway that their identifiers have in BiGG, VMH, KEGG or MetaCyc, so a group may be only a fragment of its pathway.
Identifiers like mem:Memar_0914 are KEGG genes, often of other species, which seem to stand in for this genome's matching genes.

1. 5-fluoromuconolactone lactonohydrolase, EC 3.1.1.45
   5-Fluoromuconolactone + H2O <-> F- + 2 H+ + Maleylacetate  (cytosol)
   Genes: mem:Memar_0914 or thc:TCCBUS3UF1_17280

2. 4-fluoromuconolactone lactonohydrolase, EC 3.1.1.45
   4-Fluoromuconolactone + H2O <-> 2 H+ + F- + Maleylacetate  (cytosol)
   Genes: mem:Memar_0914 or thc:TCCBUS3UF1_17280

3. 4-fluoromuconolactone lyase (decyclizing), EC 5.5.1.1
   4-Fluoromuconolactone -> 3-Fluoro-cis,cis-muconate + H+  (cytosol)
   Genes: bge:BC1002_4686

Genes: mem:Memar_0914, thc:TCCBUS3UF1_17280, bge:BC1002_4686